# Biosynthesis of unsaturated fatty acids - Arthrobacter sp. 'calajunan' LS16
KEGG pathway arl01040
Organism: Arthrobacter sp. 'calajunan' LS16 (Prokaryotes > Bacteria > Actinomycetota > Arthrobacter)
Genes are placed on KEGG's reference pathway by orthology. The organism may not use every step.
Only part of this genome's gene assignments is listed here.
Class: Metabolism > Lipid metabolism

[Reactions]
  (6Z,9Z,12Z,15Z,18Z,21Z)-Tetracosahexaenoyl-CoA => (2E,6Z,9Z,12Z,15Z,18Z,21Z)-Tetracosaheptaenoyl-CoA. (6Z,9Z,12Z,15Z,18Z,21Z)-Tetracosahexaenoyl-CoA + Oxygen <=> (2E,6Z,9Z,12Z,15Z,18Z,21Z)-Tetracosaheptaenoyl-CoA + Hydrogen peroxide (R07934, EC 1.3.3.6). Catalysed by acyl-CoA oxidase: AFL94_08095.
  (6Z,9Z,12Z,15Z,18Z)-Tetracosapentaenoyl-CoA => (2E,6Z,9Z,12Z,15Z,18Z)-Tetracosahexaenoyl-CoA. (6Z,9Z,12Z,15Z,18Z)-Tetracosapentaenoyl-CoA + Oxygen <=> (2E,6Z,9Z,12Z,15Z,18Z)-Tetracosahexaenoyl-CoA + Hydrogen peroxide (R07950, EC 1.3.3.6). Catalysed by acyl-CoA oxidase: AFL94_08095.
  Palmitoyl-CoA => Hexadecanoic acid. Palmitoyl-CoA + H2O <=> CoA + Hexadecanoic acid (R01274, EC 3.1.2.2, 3.1.2.20, 3.1.2.-). Catalysed by acyl-CoA thioesterase I: AFL94_05840; acyl-CoA thioesterase II: AFL94_05010.
